Glutathione Metabolism in Homo sapiens
Subsystem of RECON1 (zakandrewking/Theseus), a genome-scale metabolic model of Homo sapiens. It holds 11 reactions and 16 genes.

reaction | equation | compartment | EC | gene rule | PMID
alanyl aminopeptidase (cys-gly) | Cys-Gly + H2O => L-Cysteine + Glycine | cytosol | 3.4.11.1, 3.4.11.2, 3.4.11.23 | ANPEP | -
gamma-glutamylcysteine synthetase | ATP + L-Cysteine + L-Glutamate => ADP + gamma-L-Glutamyl-L-cysteine + H+ + Phosphate | cytosol | 6.3.2.2 | GCLC and GCLM | -
glutathione synthetase | ATP + gamma-L-Glutamyl-L-cysteine + Glycine => ADP + Reduced glutathione + H+ + Phosphate | cytosol | 6.3.2.3 | GSS | -
glutathione peroxidase | 2 Reduced glutathione + Hydrogen peroxide <=> Oxidized glutathione + 2 H2O | cytosol | - | PRDX1 or PRDX1 or PRDX1 or PRDX2 or PRDX2 or PRDX2 or GPX2 or GPX1 or GPX1 or GPX4 | -
Glutathione transport into mitochondria | ATP [cytosol] + Reduced glutathione [cytosol] + H2O [cytosol] <=> ADP [cytosol] + H+ [cytosol] + Phosphate [cytosol] + Reduced glutathione [mitochondrion] | several | - | - | -
glutathione peroxidase, mitochondria | 2 Reduced glutathione + Hydrogen peroxide <=> Oxidized glutathione + 2 H2O | mitochondrion | 1.11.1.9 | PRDX3 or PRDX3 or GPX4 | -
g-glutamyltransferase (e) | L-Alanine [cytosol] + Reduced glutathione [cytosol] => Cys-Gly [extracellular space] + 5-L-Glutamyl-L-alanine [extracellular space] | several | - | GGT1 or GGT1 or GGT1 or GGT3P | -
alanyl aminopeptidase (cys-gly) (e) | Cys-Gly + H2O => L-Cysteine + Glycine | extracellular space | 3.4.11.1, 3.4.11.2, 3.4.11.23 | ANPEP | -
gamma-glutamylcyclotransferase | 5-L-Glutamyl-L-alanine [extracellular space] => 5-Oxoproline [cytosol] + L-Alanine [cytosol] | several | - | GGCT | -
5-Oxoproline amidohydrolase (ATP-hydrolysing) (ir) | 5-Oxoproline + ATP + 2 H2O => ADP + L-Glutamate + H+ + Phosphate | cytosol | - | OPLAH | -
glutathione peroxidase (e) | 2 Reduced glutathione + Hydrogen peroxide <=> Oxidized glutathione + 2 H2O | extracellular space | 1.11.1.9 | GPX3 or GPX6 | -

Genes: ANPEP, GGCT, GCLC, GCLM, PRDX1, PRDX2, GPX2, GPX1, GPX4, GPX3, GPX6, PRDX3, GSS, GGT1, GGT3P, OPLAH